Transport, Inner Membrane in an organism or community that the file does not name (part 1 of 2)
Subsystem of 644 (emmaatlls/git_repository_emma), a genome-scale metabolic model of an organism or community that the file does not name. It holds 246 reactions and 171 genes.
The model file names no subsystems; reactions are grouped by the subsystem or pathway that their identifiers have in BiGG, VMH, KEGG or MetaCyc, so a group may be only a fragment of its pathway.

1. 1,2 diacylglycerol transport via flipping (periplasm to cytoplasm, n-C12:0)
   1,2-Diacyl-sn-glycerol (didodecanoyl, n-C12:0) [periplasm] => 1,2-Diacyl-sn-glycerol (didodecanoyl, n-C12:0) [cytosol]

2. 1,2 diacylglycerol transport via flipping (periplasm to cytoplasm, n-C14:0)
   1,2-Diacyl-sn-glycerol (ditetradecanoyl, n-C14:0) [periplasm] => 1,2-Diacyl-sn-glycerol (ditetradecanoyl, n-C14:0) [cytosol]

3. 1,2 diacylglycerol transport via flipping (periplasm to cytoplasm, n-C14:1)
   1,2-Diacyl-sn-glycerol (ditetradec-7-enoyl, n-C14:1) [periplasm] => 1,2-Diacyl-sn-glycerol (ditetradec-7-enoyl, n-C14:1) [cytosol]

4. 1,2 diacylglycerol transport via flipping (periplasm to cytoplasm, n-C16:1)
   1,2-Diacyl-sn-glycerol (dihexadec-9-enoyl, n-C16:1) [periplasm] => 1,2-Diacyl-sn-glycerol (dihexadec-9-enoyl, n-C16:1) [cytosol]

5. 1,2 diacylglycerol transport via flipping (periplasm to cytoplasm, n-C18:0)
   1,2-Diacyl-sn-glycerol (dioctadecanoyl, n-C18:0) [periplasm] => 1,2-Diacyl-sn-glycerol (dioctadecanoyl, n-C18:0) [cytosol]

6. 1,4-alpha-D-glucan transport via ABC system (periplasm)
   1,4-alpha-D-glucan [periplasm] + ATP [cytosol] + H2O [cytosol] => 1,4-alpha-D-glucan [cytosol] + ADP [cytosol] + H+ [cytosol] + Phosphate [cytosol]
   Genes: JMCDPC_02322

7. 2 5 diketo D gluconate transport via proton symport  reversible  periplasm
   2,5-diketo-D-gluconate [periplasm] + H+ [periplasm] => 2,5-diketo-D-gluconate [cytosol] + H+ [cytosol]

8. 2-Acyl-sn-glycero-3-phosphoethanolamine (n-C12:0) transporter via facilitated diffusion (periplasm)
   2-Acyl-sn-glycero-3-phosphoethanolamine (n-C12:0) [periplasm] => 2-Acyl-sn-glycero-3-phosphoethanolamine (n-C12:0) [cytosol]
   Genes: JMCDPC_00654

9. 2-Acyl-sn-glycero-3-phosphoethanolamine (n-C14:0) transporter via facilitated diffusion (periplasm)
   2-Acyl-sn-glycero-3-phosphoethanolamine (n-C14:0) [periplasm] => 2-Acyl-sn-glycero-3-phosphoethanolamine (n-C14:0) [cytosol]
   Genes: JMCDPC_00654

10. 2-Acyl-sn-glycero-3-phosphoethanolamine (n-C14:1) transporter via facilitated diffusion (periplasm)
   2-Acyl-sn-glycero-3-phosphoethanolamine (n-C14:1) [periplasm] => 2-Acyl-sn-glycero-3-phosphoethanolamine (n-C14:1) [cytosol]
   Genes: JMCDPC_00654

11. 2-Acyl-sn-glycero-3-phosphoethanolamine (n-C16:0) transporter via facilitated diffusion (periplasm)
   2-Acyl-sn-glycero-3-phosphoethanolamine (n-C16:0) [periplasm] => 2-Acyl-sn-glycero-3-phosphoethanolamine (n-C16:0) [cytosol]
   Genes: JMCDPC_00654 or JMCDPC_04798

12. 2-Acyl-sn-glycero-3-phosphoethanolamine (n-C16:1) transporter via facilitated diffusion (periplasm)
   2-Acyl-sn-glycero-3-phosphoethanolamine (n-C16:1) [periplasm] => 2-Acyl-sn-glycero-3-phosphoethanolamine (n-C16:1) [cytosol]
   Genes: JMCDPC_00654 or JMCDPC_04798

13. 2-Acyl-sn-glycero-3-phosphoethanolamine (n-C18:0) transporter via facilitated diffusion (periplasm)
   2-Acyl-sn-glycero-3-phosphoethanolamine (n-C18:0) [periplasm] => 2-Acyl-sn-glycero-3-phosphoethanolamine (n-C18:0) [cytosol]
   Genes: JMCDPC_00654 or JMCDPC_04798

14. 2-Acyl-sn-glycero-3-phosphoethanolamine (n-C18:1) transporter via facilitated diffusion (periplasm)
   2-Acyl-sn-glycero-3-phosphoethanolamine (n-C18:1) [periplasm] => 2-Acyl-sn-glycero-3-phosphoethanolamine (n-C18:1) [cytosol]
   Genes: JMCDPC_00654 or JMCDPC_04798

15. 2-Acyl-sn-glycero-3-phosphoglycerol (n-C16:0) transporter via facilitated diffusion (periplasm)
   2-Acyl-sn-glycero-3-phosphoglycerol (n-C16:0) [periplasm] => 2-Acyl-sn-glycero-3-phosphoglycerol (n-C16:0) [cytosol]
   Genes: JMCDPC_00654 or JMCDPC_04798

16. 2-Acyl-sn-glycero-3-phosphoglycerol (n-C16:1) transporter via facilitated diffusion (periplasm)
   2-Acyl-sn-glycero-3-phosphoglycerol (n-C16:1) [periplasm] => 2-Acyl-sn-glycero-3-phosphoglycerol (n-C16:1) [cytosol]
   Genes: JMCDPC_00654 or JMCDPC_04798

17. 2-Acyl-sn-glycero-3-phosphoglycerol (n-C18:0) transporter via facilitated diffusion (periplasm)
   2-Acyl-sn-glycero-3-phosphoglycerol (n-C18:0) [periplasm] => 2-Acyl-sn-glycero-3-phosphoglycerol (n-C18:0) [cytosol]
   Genes: JMCDPC_00654 or JMCDPC_04798

18. 2-Acyl-sn-glycero-3-phosphoglycerol (n-C18:1) transporter via facilitated diffusion (periplasm)
   2-Acyl-sn-glycero-3-phosphoglycerol (n-C18:1) [periplasm] => 2-Acyl-sn-glycero-3-phosphoglycerol (n-C18:1) [cytosol]
   Genes: JMCDPC_00654 or JMCDPC_04798

19. 2 ketogluconate transporter
   2-Dehydro-D-gluconate [periplasm] + H+ [periplasm] => 2-Dehydro-D-gluconate [cytosol] + H+ [cytosol]

20. DHCINM transport via diffusion   periplasm
   3,4-Dihydroxy-trans-cinnamate [periplasm] <=> 3,4-Dihydroxy-trans-cinnamate [cytosol]

21. H+/Isovalerate symport (periplasm)
   3-Methylbutanoic acid [periplasm] + H+ [periplasm] => 3-Methylbutanoic acid [cytosol] + H+ [cytosol]
   Genes: JMCDPC_02251

22. Na+/Isovalerate symport (periplasm)
   3-Methylbutanoic acid [periplasm] + Sodium [periplasm] => 3-Methylbutanoic acid [cytosol] + Sodium [cytosol]
   Genes: JMCDPC_02251

23. 4-hydroxybenzoate transport out via antiporter
   4-Hydroxybenzoate [cytosol] + H+ [periplasm] => 4-Hydroxybenzoate [periplasm] + H+ [cytosol]
   Genes: JMCDPC_03105

24. 4 Hydroxypentanoate transport via Na symport
   4 Hydroxypentanoate [periplasm] + Sodium [periplasm] => 4 Hydroxypentanoate [cytosol] + Sodium [cytosol]

25. 4 Oxopentanoate transport via Na symport
   4 Oxopentanoate [periplasm] + Sodium [periplasm] => 4 Oxopentanoate [cytosol] + Sodium [cytosol]

26. N-Acetyl-D-glucosamine transport via PEP:Pyr PTS  (periplasm)
   N-Acetyl-D-glucosamine [periplasm] + Phosphoenolpyruvate [cytosol] => N-Acetyl-D-glucosamine 6-phosphate [cytosol] + Pyruvate [cytosol]
   Genes: JMCDPC_00773

27. Citrate transport via sodium symport  periplasm
   Cis-Aconitate [periplasm] + Sodium [periplasm] => Cis-Aconitate [cytosol] + Sodium [cytosol]
   Genes: JMCDPC_03743 and JMCDPC_04099

28. Cisaconitate transport periplasm
   Cis-Aconitate [periplasm] => Cis-Aconitate [cytosol]
   Genes: JMCDPC_03743 and JMCDPC_04099

29. O-Acetyl-L-serine export via facilitated transport
   O-Acetyl-L-serine [cytosol] => O-Acetyl-L-serine [periplasm]
   Genes: JMCDPC_04733 or JMCDPC_04794

30. Acetate reversible transport via proton symport (periplasm)
   Acetate [periplasm] + H+ [periplasm] => Acetate [cytosol] + H+ [cytosol]
   Genes: JMCDPC_02251

31. Na+/Acetate symport (periplasm)
   Acetate [periplasm] + Sodium [periplasm] => Acetate [cytosol] + Sodium [cytosol]
   Genes: JMCDPC_02251

32. Copper transport in via permease  no H
   Silver [periplasm] => Silver [cytosol]

33. D-alanyl-D-alanine (DalaDala) transport via ABC system (periplasm)
   D-Alanyl-D-alanine [periplasm] + ATP [cytosol] + H2O [cytosol] => ADP [cytosol] + D-Alanyl-D-alanine [cytosol] + H+ [cytosol] + Phosphate [cytosol]
   Genes: JMCDPC_03012 or (JMCDPC_01271 and JMCDPC_03012) or (JMCDPC_01270 and JMCDPC_01275 and JMCDPC_01276) or (JMCDPC_01270 and JMCDPC_01275 and JMCDPC_01276 and JMCDPC_03011) or (JMCDPC_01274 and JMCDPC_01275 and JMCDPC_01276 and JMCDPC_03011) or (JMCDPC_01275 and JMCDPC_01276 and JMCDPC_01462 and JMCDPC_03011) or (JMCDPC_01270 and JMCDPC_01274 and JMCDPC_01275 and JMCDPC_01276 and JMCDPC_03011) or (JMCDPC_01274 and JMCDPC_01275 and JMCDPC_01276 and JMCDPC_01462 and JMCDPC_03011)

34. L-alanine transport via ABC system (periplasm)
   L-Alanine [periplasm] + ATP [cytosol] + H2O [cytosol] => ADP [cytosol] + L-Alanine [cytosol] + H+ [cytosol] + Phosphate [cytosol]
   Genes: (JMCDPC_02012 and JMCDPC_02138) or (JMCDPC_01168 and JMCDPC_02009 and JMCDPC_03296 and JMCDPC_04057) or (JMCDPC_01168 and JMCDPC_01172 and JMCDPC_02009 and JMCDPC_04057 and JMCDPC_04059) or (JMCDPC_01168 and JMCDPC_02009 and JMCDPC_03296 and JMCDPC_04057 and JMCDPC_04059) or (JMCDPC_03147 and JMCDPC_04056 and JMCDPC_04057 and JMCDPC_04058 and JMCDPC_04059)

35. Ampicilin transport  periplasm
   Ampicillin [periplasm] => Ampicillin [cytosol]

36. Arsenite transporter via sodium antiport (periplasm)
   Arsenite [cytosol] + Sodium [periplasm] => Arsenite [periplasm] + Sodium [cytosol]
   Genes: JMCDPC_02599

37. L-aspartate transport via ABC system (periplasm), EC 3.6.3.21
   L-Aspartate [periplasm] + ATP [cytosol] + H2O [cytosol] => ADP [cytosol] + L-Aspartate [cytosol] + H+ [cytosol] + Phosphate [cytosol]
   Genes: (JMCDPC_01188 and JMCDPC_04004) or (JMCDPC_01188 and JMCDPC_01190 and JMCDPC_04004) or (JMCDPC_02383 and JMCDPC_03749 and JMCDPC_04168) or (JMCDPC_01188 and JMCDPC_01189 and JMCDPC_01190 and JMCDPC_04004)

38. Bicarbonate transport via ABC system (periplasm)
   ATP [cytosol] + H2O [cytosol] + Bicarbonate [periplasm] => ADP [cytosol] + H+ [cytosol] + Bicarbonate [cytosol] + Phosphate [cytosol]
   Genes: JMCDPC_02002

39. Butanesulfonate transport via ABC system (periplasm)
   ATP [cytosol] + Butanesulfonate [periplasm] + H2O [cytosol] => ADP [cytosol] + Butanesulfonate [cytosol] + H+ [cytosol] + Phosphate [cytosol]
   Genes: JMCDPC_01052 or JMCDPC_04615 or JMCDPC_04617 or (JMCDPC_01052 and JMCDPC_04616) or (JMCDPC_02522 and JMCDPC_02523) or (JMCDPC_02523 and JMCDPC_02537) or (JMCDPC_02523 and JMCDPC_04615) or (JMCDPC_02517 and JMCDPC_02523 and JMCDPC_02537)

40. Butyrate transport via proton symport, reversible (periplasm)
   Butyrate (n-C4:0) [periplasm] + H+ [periplasm] => Butyrate (n-C4:0) [cytosol] + H+ [cytosol]
   Genes: JMCDPC_02251

41. Butyrate transport via sodium symport (periplasm)
   Butyrate (n-C4:0) [periplasm] + Sodium [periplasm] => Butyrate (n-C4:0) [cytosol] + Sodium [cytosol]
   Genes: JMCDPC_02251

42. Benzoate transport in via proton symport (periplasm)
   Benzoate [periplasm] + H+ [periplasm] => Benzoate [cytosol] + H+ [cytosol]

43. Cadmium (Cd+2) transport out via proton antiport (periplasm)
   Cadmium [cytosol] + H+ [periplasm] + Potassium [periplasm] => Cadmium [periplasm] + H+ [cytosol] + Potassium [cytosol]
   Genes: JMCDPC_02244 or JMCDPC_02245 or JMCDPC_02920

44. L-Cysteinylglycine (Cys-Gly) transport via ABC system (periplasm)
   ATP [cytosol] + Cys Gly [periplasm] + H2O [cytosol] => ADP [cytosol] + Cys Gly [cytosol] + H+ [cytosol] + Phosphate [cytosol]
   Genes: (JMCDPC_01270 and JMCDPC_01275 and JMCDPC_01276) or (JMCDPC_01270 and JMCDPC_01275 and JMCDPC_01276 and JMCDPC_03011) or (JMCDPC_01274 and JMCDPC_01275 and JMCDPC_01276 and JMCDPC_03011) or (JMCDPC_01275 and JMCDPC_01276 and JMCDPC_01462 and JMCDPC_03011) or (JMCDPC_01270 and JMCDPC_01274 and JMCDPC_01275 and JMCDPC_01276 and JMCDPC_03011) or (JMCDPC_01274 and JMCDPC_01275 and JMCDPC_01276 and JMCDPC_01462 and JMCDPC_03011)

45. Choline transport via proton antiport (periplasm)
   Choline [cytosol] + H+ [periplasm] => Choline [periplasm] + H+ [cytosol]
   Genes: JMCDPC_00699

46. Chitobiose transport via PEP:Pyr PTS (periplasm)
   N,N'-diacetylchitobiose [periplasm] + Phosphoenolpyruvate [cytosol] => Diacetylchitobiose-6-phosphate [cytosol] + Pyruvate [cytosol]
   Genes: JMCDPC_00773

47. Citrate transport via sodium symport  periplasm
   Citrate [periplasm] + Sodium [periplasm] => Citrate [cytosol] + Sodium [cytosol]
   Genes: JMCDPC_03743 and JMCDPC_04099

48. Citrate transport periplasm
   Citrate [periplasm] => Citrate [cytosol]
   Genes: JMCDPC_03743 and JMCDPC_04099

49. Chloramphenicol transport via diffusion  periplasm to cytosol
   Chloramphenicol [periplasm] => Chloramphenicol [cytosol]

50. CO2 transporter via diffusion (periplasm)
   CO2 [periplasm] <=> CO2 [cytosol]
   Genes: none (spontaneous)

51. Cobalt transport out via proton antiporter (periplasm)
   Co2+ [cytosol] + H+ [periplasm] + Potassium [periplasm] => Co2+ [periplasm] + H+ [cytosol] + Potassium [cytosol]
   Genes: JMCDPC_02244 or JMCDPC_02245 or JMCDPC_02920

52. L-carnitine outward transport (H+ antiport)
   L-Carnitine [periplasm] + H+ [periplasm] => L-Carnitine [cytosol] + H+ [cytosol]
   Genes: JMCDPC_04627

53. Cretinine transport via proton symport  reversible  periplasm
   Creatinine [periplasm] + H+ [periplasm] => Creatinine [cytosol] + H+ [cytosol]

54. Copper transport via ABC system (periplasm), EC 3.6.3.4
   ATP [cytosol] + Copper [periplasm] + H2O [cytosol] => ADP [cytosol] + Copper [cytosol] + H+ [cytosol] + Phosphate [cytosol]
   Genes: JMCDPC_02957

55. Cyanate transport via proton symport  periplasm
   Hydrogen cyanide [periplasm] + H+ [periplasm] => Hydrogen cyanide [cytosol] + H+ [cytosol]

56. Cyanate transport via proton symport (periplasm)
   Cyanate [periplasm] + H+ [periplasm] => Cyanate [cytosol] + H+ [cytosol]

57. Co transport via diffusion (periplasm to cytosol)
   Carbon monoxide [periplasm] <=> Carbon monoxide [cytosol]
   Genes: none (spontaneous)

58. D-alanine transport via ABC peptide transporter
   D-Alanine [periplasm] + ATP [cytosol] + H2O [cytosol] => ADP [cytosol] + D-Alanine [cytosol] + H+ [cytosol] + Phosphate [cytosol]
   Genes: JMCDPC_01171 and JMCDPC_03147 and JMCDPC_04058 and JMCDPC_04059 and JMCDPC_04501

59. D-arabinose transport via proton antiport (periplasm)
   D Arabinose [cytosol] + H+ [periplasm] => D Arabinose [periplasm] + H+ [cytosol]
   Genes: JMCDPC_01539

60. 1-deoxy-d-xyluose transport
   1-deoxy-D-xylulose [periplasm] + H+ [periplasm] => 1-deoxy-D-xylulose [cytosol] + H+ [cytosol]

61. Ethanesulfonate transport via ABC system (periplasm)
   ATP [cytosol] + Ethanesulfonate [periplasm] + H2O [cytosol] => ADP [cytosol] + Ethanesulfonate [cytosol] + H+ [cytosol] + Phosphate [cytosol]
   Genes: JMCDPC_04615 or JMCDPC_04617 or (JMCDPC_01052 and JMCDPC_04616) or (JMCDPC_02522 and JMCDPC_02523) or (JMCDPC_02523 and JMCDPC_02537) or (JMCDPC_02523 and JMCDPC_04615) or (JMCDPC_02517 and JMCDPC_02523 and JMCDPC_02537)

62. Ethanol reversible transport via diffusion (periplasm)
   Ethanol [periplasm] <=> Ethanol [cytosol]
   Genes: none (spontaneous)

63. Fatty-acid--CoA ligase (isobutanoate transport via vectoral Co-A coupling)
   ATP [cytosol] + CoA [cytosol] + H+ [periplasm] + Isobutyrate [periplasm] => AMP [cytosol] + H+ [cytosol] + Isobutyryl-CoA [cytosol] + Diphosphate [cytosol]

64. Fatty-acid--CoA ligase (pentanoate / valerate transport via vectoral Co-A coupling)
   ATP [cytosol] + CoA [cytosol] + H+ [periplasm] + Pentanoate [periplasm] => AMP [cytosol] + H+ [cytosol] + Diphosphate [cytosol] + Pentanoyl-CoA [cytosol]
   Genes: JMCDPC_00043 or JMCDPC_00985

65. Formaldehyde transport via diffusion (periplasm)
   Formaldehyde [periplasm] <=> Formaldehyde [cytosol]
   Genes: none (spontaneous)

66. Iron (III) transport via ABC system (GTP) (periplasm)
   Iron (Fe3+) [periplasm] + GTP [cytosol] + H2O [cytosol] => Iron (Fe3+) [cytosol] + GDP [cytosol] + H+ [cytosol] + Phosphate [cytosol]
   Genes: JMCDPC_03928

67. Enterochelin transport (secretion)
   Enterochelin [cytosol] + H+ [periplasm] => Enterochelin [periplasm] + H+ [cytosol]
   Genes: JMCDPC_02109

68. Ferulate transport via diffusion   periplasm
   Ferulate [periplasm] <=> Ferulate [cytosol]

69. Formamide transport
   Formamide [cytosol] <=> Formamide [periplasm]

70. Fructose transport via PEP:Pyr PTS (f6p generating) (periplasm)
   D-Fructose [periplasm] + Phosphoenolpyruvate [cytosol] => D-Fructose 6-phosphate [cytosol] + Pyruvate [cytosol]
   Genes: JMCDPC_00773

71. D-fructose transport via PEP:Pyr PTS (periplasm)
   D-Fructose [periplasm] + Phosphoenolpyruvate [cytosol] => D-Fructose 1-phosphate [cytosol] + Pyruvate [cytosol]
   Genes: JMCDPC_00773

72. Sn-glycerol-3-phosphocholine transport via ABC system (periplasm)
   ATP [cytosol] + Sn-Glycero-3-phosphocholine [periplasm] + H2O [cytosol] => ADP [cytosol] + Sn-Glycero-3-phosphocholine [cytosol] + H+ [cytosol] + Phosphate [cytosol]
   Genes: JMCDPC_01422 and JMCDPC_01423 and JMCDPC_01424 and JMCDPC_01425

73. Sn-glycerol-3-phosphoethanolamine transport via ABC system (periplasm)
   ATP [cytosol] + Sn-Glycero-3-phosphoethanolamine [periplasm] + H2O [cytosol] => ADP [cytosol] + Sn-Glycero-3-phosphoethanolamine [cytosol] + H+ [cytosol] + Phosphate [cytosol]
   Genes: JMCDPC_01422 and JMCDPC_01423 and JMCDPC_01424 and JMCDPC_01425

74. Sn-glycerol-3-phosphoglycerol transport via ABC system (periplasm)
   ATP [cytosol] + Glycerophosphoglycerol [periplasm] + H2O [cytosol] => ADP [cytosol] + Glycerophosphoglycerol [cytosol] + H+ [cytosol] + Phosphate [cytosol]
   Genes: JMCDPC_01422 and JMCDPC_01423 and JMCDPC_01424 and JMCDPC_01425

75. Sn-glycerol-3-phosphoethanolamine transport via ABC system (periplasm)
   ATP [cytosol] + Sn-Glycero-3-phospho-1-inositol [periplasm] + H2O [cytosol] => ADP [cytosol] + Sn-Glycero-3-phospho-1-inositol [cytosol] + H+ [cytosol] + Phosphate [cytosol]
   Genes: JMCDPC_01422 and JMCDPC_01423 and JMCDPC_01424 and JMCDPC_01425

76. Sn-glycerol-3-phosphoserine transport via ABC system (periplasm)
   ATP [cytosol] + Glycerophosphoserine [periplasm] + H2O [cytosol] => ADP [cytosol] + Glycerophosphoserine [cytosol] + H+ [cytosol] + Phosphate [cytosol]
   Genes: JMCDPC_01422 and JMCDPC_01423 and JMCDPC_01424 and JMCDPC_01425

77. L-galactonate transport via proton symport (periplasm)
   L-Galactonate [periplasm] + H+ [periplasm] => L-Galactonate [cytosol] + H+ [cytosol]
   Genes: JMCDPC_01029

78. D-galacturonate transport via proton symport, reversible (periplasm)
   D-Galacturonate [periplasm] + H+ [periplasm] => D-Galacturonate [cytosol] + H+ [cytosol]
   Genes: JMCDPC_00026 or JMCDPC_02598 or (JMCDPC_02679 and JMCDPC_04323 and JMCDPC_04325)

79. D-galactose transport via ABC system (periplasm), EC 3.6.3.17
   ATP [cytosol] + D-Galactose [periplasm] + H2O [cytosol] => ADP [cytosol] + D-Galactose [cytosol] + H+ [cytosol] + Phosphate [cytosol]
   Genes: JMCDPC_02043 or (JMCDPC_02561 and JMCDPC_02562 and JMCDPC_02563) or (JMCDPC_02561 and JMCDPC_02562 and JMCDPC_02567) or (JMCDPC_02561 and JMCDPC_02562 and JMCDPC_02563 and JMCDPC_02567)

80. D-glucuronate transport via proton symport, reversible (periplasm)
   D-Glucuronate [periplasm] + H+ [periplasm] => D-Glucuronate [cytosol] + H+ [cytosol]
   Genes: JMCDPC_00026 or JMCDPC_02598 or (JMCDPC_02679 and JMCDPC_04323 and JMCDPC_04325)

81. D-glucose transport via ABC system (periplasm), EC 3.6.3.17
   ATP [cytosol] + D-Glucose [periplasm] + H2O [cytosol] => ADP [cytosol] + D-Glucose [cytosol] + H+ [cytosol] + Phosphate [cytosol]
   Genes: JMCDPC_02043 or (JMCDPC_01283 and JMCDPC_01285 and JMCDPC_01286 and JMCDPC_01287)

82. D-glucose transport via PEP:Pyr PTS (periplasm)
   D-Glucose [periplasm] + Phosphoenolpyruvate [cytosol] => D-Glucose 6-phosphate [cytosol] + Pyruvate [cytosol]
   Genes: JMCDPC_00773

83. L-glutamine transport via ABC system (periplasm), EC 3.6.3.21
   ATP [cytosol] + L-Glutamine [periplasm] + H2O [cytosol] => ADP [cytosol] + L-Glutamine [cytosol] + H+ [cytosol] + Phosphate [cytosol]
   Genes: (JMCDPC_00712 and JMCDPC_00713) or (JMCDPC_00713 and JMCDPC_04169) or (JMCDPC_02823 and JMCDPC_03751) or (JMCDPC_00714 and JMCDPC_02823 and JMCDPC_03751)

84. L-glutamate transport via ABC system (periplasm), EC 3.6.3.21
   ATP [cytosol] + L-Glutamate [periplasm] + H2O [cytosol] => ADP [cytosol] + L-Glutamate [cytosol] + H+ [cytosol] + Phosphate [cytosol]
   Genes: (JMCDPC_01188 and JMCDPC_04004) or (JMCDPC_01188 and JMCDPC_01190 and JMCDPC_04004) or (JMCDPC_02383 and JMCDPC_03749 and JMCDPC_04168) or (JMCDPC_01188 and JMCDPC_01189 and JMCDPC_01190 and JMCDPC_04004)

85. L-glutamate transport via proton symport, reversible (periplasm)
   L-Glutamate [periplasm] + H+ [periplasm] => L-Glutamate [cytosol] + H+ [cytosol]
   Genes: JMCDPC_01878 and JMCDPC_01879

86. Na+/glutamate symport (periplasm)
   L-Glutamate [periplasm] + Sodium [periplasm] => L-Glutamate [cytosol] + Sodium [cytosol]
   Genes: JMCDPC_01878 and JMCDPC_01879

87. Sn-Glycerol 2-phosphate transport via ABC system (periplasm)
   ATP [cytosol] + Glycerol 2-phosphate [periplasm] + H2O [cytosol] => ADP [cytosol] + Glycerol 2-phosphate [cytosol] + H+ [cytosol] + Phosphate [cytosol]
   Genes: JMCDPC_01422 and JMCDPC_01423 and JMCDPC_01424 and JMCDPC_01425

88. Sn-Glycerol 3-phosphate transport via ABC system (periplasm), EC 3.6.3.20
   ATP [cytosol] + Glycerol 3-phosphate [periplasm] + H2O [cytosol] => ADP [cytosol] + Glycerol 3-phosphate [cytosol] + H+ [cytosol] + Phosphate [cytosol]
   Genes: JMCDPC_01422 and JMCDPC_01423 and JMCDPC_01424 and JMCDPC_01425

89. Glycerol transport via channel (periplasm)
   Glycerol [cytosol] <=> Glycerol [periplasm]
   Genes: none (spontaneous)

90. Guanosine transport out via proton antiport (periplasm)
   Guanosine [cytosol] + H+ [periplasm] => Guanosine [periplasm] + H+ [cytosol]
   Genes: JMCDPC_00583

91. Reduced glutathione via ABC system (periplasm)
   ATP [cytosol] + Reduced glutathione [periplasm] + H2O [cytosol] => ADP [cytosol] + Reduced glutathione [cytosol] + H+ [cytosol] + Phosphate [cytosol]
   Genes: JMCDPC_01462 and JMCDPC_01465 and JMCDPC_03011 and JMCDPC_03013

92. Guanine transport via diffusion (periplasm)
   Guanine [periplasm] <=> Guanine [cytosol]

93. Bicarbonate transport (Na/HCO3 cotransport periplasme)
   Bicarbonate [periplasm] + Sodium [periplasm] => Bicarbonate [cytosol] + Sodium [cytosol]
   Genes: JMCDPC_01592

94. H2O transport via diffusion (periplasm)
   H2O [periplasm] <=> H2O [cytosol]
   Genes: JMCDPC_00967 (can also be spontaneous)

95. Hydrogen transport diffusion (periplasm)
   Hydrogen [periplasm] <=> Hydrogen [cytosol]
   Genes: JMCDPC_04184 (can also be spontaneous)

96. S 3 Hydroxyacetylthio acid transport diffusion C40   periplasm
   3 Hydroxy 4 acetylthiobutanoic acid [periplasm] <=> 3 Hydroxy 4 acetylthiobutanoic acid [cytosol]

97. L-histidine transport via ABC system (periplasm), EC 3.6.3.21
   ATP [cytosol] + H2O [cytosol] + L-Histidine [periplasm] => ADP [cytosol] + H+ [cytosol] + L-Histidine [cytosol] + Phosphate [cytosol]
   Genes: JMCDPC_00503 or (JMCDPC_02012 and JMCDPC_02138) or (JMCDPC_02383 and JMCDPC_03749 and JMCDPC_04168)

98. H+/K+ gastric/non-gastric P-ATPase and ABC ATPase (periplasm), EC 3.6.3.10, 3.6.3.12
   ATP [cytosol] + H2O [cytosol] + Potassium [periplasm] => ADP [cytosol] + H+ [periplasm] + Potassium [cytosol] + Phosphate [cytosol]
   Genes: JMCDPC_03160

99. L-homoserineserine efflux via proton symport
   H+ [periplasm] + L-Homoserine [cytosol] => H+ [cytosol] + L-Homoserine [periplasm]
   Genes: JMCDPC_04266 or JMCDPC_04308

100. Citrate transport via sodium symport  periplasm
   Isocitrate [periplasm] + Sodium [periplasm] => Isocitrate [cytosol] + Sodium [cytosol]
   Genes: JMCDPC_03743 and JMCDPC_04099

101. Isocitrate transport periplasm
   Isocitrate [periplasm] => Isocitrate [cytosol]
   Genes: JMCDPC_03743 and JMCDPC_04099

102. L-isoleucine transport via ABC system (periplasm)
   ATP [cytosol] + H2O [cytosol] + L-Isoleucine [periplasm] => ADP [cytosol] + H+ [cytosol] + L-Isoleucine [cytosol] + Phosphate [cytosol]
   Genes: (JMCDPC_02383 and JMCDPC_03749 and JMCDPC_04168) or (JMCDPC_01168 and JMCDPC_02009 and JMCDPC_03296 and JMCDPC_04057) or (JMCDPC_01168 and JMCDPC_01172 and JMCDPC_02009 and JMCDPC_04057 and JMCDPC_04059) or (JMCDPC_01168 and JMCDPC_02009 and JMCDPC_03296 and JMCDPC_04057 and JMCDPC_04059) or (JMCDPC_01170 and JMCDPC_01172 and JMCDPC_01173 and JMCDPC_02047 and JMCDPC_04057) or (JMCDPC_01171 and JMCDPC_03147 and JMCDPC_04058 and JMCDPC_04059 and JMCDPC_04501) or (JMCDPC_02009 and JMCDPC_02141 and JMCDPC_02740 and JMCDPC_03296 and JMCDPC_04057) or (JMCDPC_03147 and JMCDPC_04056 and JMCDPC_04057 and JMCDPC_04058 and JMCDPC_04059)

103. Indole transport via proton symport, irreversible (periplasm)
   H+ [periplasm] + Indole [periplasm] => H+ [cytosol] + Indole [cytosol]
   Genes: JMCDPC_00802 or (JMCDPC_00801 and JMCDPC_00802) or (JMCDPC_00802 and JMCDPC_02879) or (JMCDPC_00801 and JMCDPC_00802 and JMCDPC_02879)

104. Inosine transport out via proton antiport (perisplasm)
   H+ [periplasm] + Inosine [cytosol] => H+ [cytosol] + Inosine [periplasm]
   Genes: JMCDPC_00583

105. Isethionate transport via ABC system (periplasm)
   ATP [cytosol] + H2O [cytosol] + Isethionic acid [periplasm] => ADP [cytosol] + H+ [cytosol] + Isethionic acid [cytosol] + Phosphate [cytosol]
   Genes: JMCDPC_01052 or JMCDPC_04615 or JMCDPC_04617 or (JMCDPC_01052 and JMCDPC_04616) or (JMCDPC_02522 and JMCDPC_02523) or (JMCDPC_02523 and JMCDPC_02537) or (JMCDPC_02523 and JMCDPC_04615) or (JMCDPC_02517 and JMCDPC_02523 and JMCDPC_02537)

106. KDO(2)-lipid IV A transport via ABC system (periplasm)
   ATP [cytosol] + H2O [cytosol] + KDO(2)-lipid IV(A) [cytosol] => ADP [cytosol] + H+ [cytosol] + KDO(2)-lipid IV(A) [periplasm] + Phosphate [cytosol]
   Genes: JMCDPC_03230 or JMCDPC_04423

107. Lactose transport via proton aniport (periplasm)
   H+ [periplasm] + Lactose [cytosol] => H+ [cytosol] + Lactose [periplasm]
   Genes: JMCDPC_00026 or JMCDPC_01539

108. L-cysteate transport via ABC system (periplasm)
   L-Cysteate [periplasm] + ATP [cytosol] + H2O [cytosol] => L-Cysteate [cytosol] + ADP [cytosol] + H+ [cytosol] + Phosphate [cytosol]
   Genes: JMCDPC_01052 and JMCDPC_04616

109. Maltohexaose transport via ABC system (periplasm)
   ATP [cytosol] + H2O [cytosol] + Maltohexaose [periplasm] => ADP [cytosol] + H+ [cytosol] + Maltohexaose [cytosol] + Phosphate [cytosol]
   Genes: JMCDPC_02322

110. Maltopentaose transport via ABC system (periplasm)
   ATP [cytosol] + H2O [cytosol] + Maltopentaose [periplasm] => ADP [cytosol] + H+ [cytosol] + Maltopentaose [cytosol] + Phosphate [cytosol]
   Genes: JMCDPC_02322

111. Maltotriose transport via ABC system (periplasm), EC 3.6.3
   ATP [cytosol] + H2O [cytosol] + Maltotriose [periplasm] => ADP [cytosol] + H+ [cytosol] + Maltotriose [cytosol] + Phosphate [cytosol]
   Genes: JMCDPC_02322

112. Maltotetraose transport via ABC system (periplasm), EC 3.6.3
   ATP [cytosol] + H2O [cytosol] + Maltotetraose [periplasm] => ADP [cytosol] + H+ [cytosol] + Maltotetraose [cytosol] + Phosphate [cytosol]
   Genes: JMCDPC_02322

113. Maltose transport via ABC system (periplasm), EC 3.6.3.19
   ATP [cytosol] + H2O [cytosol] + Maltose [periplasm] => ADP [cytosol] + H+ [cytosol] + Maltose [cytosol] + Phosphate [cytosol]
   Genes: JMCDPC_02322

114. Maltose transport via PEP:Pyr PTS (periplasm)
   Maltose [periplasm] + Phosphoenolpyruvate [cytosol] => Maltose 6'-phosphate [cytosol] + Pyruvate [cytosol]
   Genes: JMCDPC_00773

115. D-mannose transport via PEP:Pyr PTS (periplasm)
   D-Mannose [periplasm] + Phosphoenolpyruvate [cytosol] => D-Mannose 6-phosphate [cytosol] + Pyruvate [cytosol]
   Genes: JMCDPC_00773

116. Magnesium transport in via proton symport (periplasm)
   H+ [periplasm] + Magnesium [periplasm] => H+ [cytosol] + Magnesium [cytosol]
   Genes: JMCDPC_01631

117. Methanesulfonate transport via ABC system (periplasm)
   ATP [cytosol] + H2O [cytosol] + Methanesulfonate [periplasm] => ADP [cytosol] + H+ [cytosol] + Methanesulfonate [cytosol] + Phosphate [cytosol]
   Genes: JMCDPC_04615 or JMCDPC_04617 or (JMCDPC_01052 and JMCDPC_04616) or (JMCDPC_02522 and JMCDPC_02523) or (JMCDPC_02523 and JMCDPC_02537) or (JMCDPC_02523 and JMCDPC_04615) or (JMCDPC_02517 and JMCDPC_02523 and JMCDPC_02537)

118. Passive diffusion
   M-Xylene [periplasm] <=> M-Xylene [cytosol]

119. Ammonia transport out via proton antiport
   H+ [periplasm] + Ammonium [cytosol] => H+ [cytosol] + Ammonium [periplasm]
   Genes: JMCDPC_02768

120. Nickel transport out via antiport (periplasm)
   H+ [periplasm] + Potassium [periplasm] + Nickel [cytosol] => H+ [cytosol] + Potassium [cytosol] + Nickel [periplasm]
   Genes: JMCDPC_02244 or JMCDPC_02245 or JMCDPC_02920

121. Nitrate transport via ABC system (periplasm), EC 3.6.3.26
   ATP [cytosol] + H2O [cytosol] + Nitrate [periplasm] => ADP [cytosol] + H+ [cytosol] + Nitrate [cytosol] + Phosphate [cytosol]
   Genes: JMCDPC_03309 or (JMCDPC_02002 and JMCDPC_02003 and JMCDPC_02004) or (JMCDPC_02002 and JMCDPC_02003 and JMCDPC_03311) or (JMCDPC_02002 and JMCDPC_02004 and JMCDPC_03310) or (JMCDPC_02002 and JMCDPC_03310 and JMCDPC_03311) or (JMCDPC_02002 and JMCDPC_02003 and JMCDPC_02004 and JMCDPC_03309) or (JMCDPC_02002 and JMCDPC_02003 and JMCDPC_03309 and JMCDPC_03311) or (JMCDPC_02002 and JMCDPC_02004 and JMCDPC_03309 and JMCDPC_03310) or (JMCDPC_02002 and JMCDPC_03309 and JMCDPC_03310 and JMCDPC_03311)

122. Nitrate transport in via proton symport (periplasm)
   H+ [periplasm] + Nitrate [periplasm] => H+ [cytosol] + Nitrate [cytosol]
   Genes: JMCDPC_00854 or JMCDPC_01991

123. Phosphatidate transport via ABC system (n-C12:0, periplasm)
   ATP [cytosol] + H2O [cytosol] + 1,2-didodecanoyl-sn-glycerol 3-phosphate [cytosol] => ADP [cytosol] + H+ [cytosol] + 1,2-didodecanoyl-sn-glycerol 3-phosphate [periplasm] + Phosphate [cytosol]
   Genes: JMCDPC_03230 or JMCDPC_04423

124. Phosphatidate transport via ABC system (n-C14:0, periplasm)
   ATP [cytosol] + H2O [cytosol] + 1,2-ditetradecanoyl-sn-glycerol 3-phosphate [cytosol] => ADP [cytosol] + H+ [cytosol] + 1,2-ditetradecanoyl-sn-glycerol 3-phosphate [periplasm] + Phosphate [cytosol]
   Genes: JMCDPC_03230 or JMCDPC_04423

125. Phosphatidate transport via ABC system (n-C14:1, periplasm)
   ATP [cytosol] + H2O [cytosol] + 1,2-ditetradec-7-enoyl-sn-glycerol 3-phosphate [cytosol] => ADP [cytosol] + H+ [cytosol] + 1,2-ditetradec-7-enoyl-sn-glycerol 3-phosphate [periplasm] + Phosphate [cytosol]
   Genes: JMCDPC_03230 or JMCDPC_04423

126. Phosphatidate transport via ABC system (n-C16:0, periplasm)
   ATP [cytosol] + H2O [cytosol] + 1,2-dihexadecanoyl-sn-glycerol 3-phosphate [cytosol] => ADP [cytosol] + H+ [cytosol] + 1,2-dihexadecanoyl-sn-glycerol 3-phosphate [periplasm] + Phosphate [cytosol]
   Genes: JMCDPC_03230 or JMCDPC_04423